AGORA2 Alistipes nov ERR2221392: NAD metabolism
Organism: Alistipes nov ERR2221392
14 reactions and 10 genes.

- L-aspartate + H2O + O2 → Hydrogen peroxide + Ammonium + Oxaloacetate in the cytosol. L-aspartate oxidase (EC 1.4.3.16), encoded by ERR2221392.contigs.RAST.CDS.417.
- L-aspartate + Fumarate → H+ + Iminoaspartate + Succinate in the cytosol. L-aspartate oxidase (EC 1.4.3.16), no gene assigned.
- Dihydroxyacetone phosphate + Iminoaspartate → 2 H2O + phosphate + quinolinate(2-) in the cytosol. quinolinate synthase (EC 4.1.99.-), encoded by ERR2221392.contigs.RAST.CDS.1719.
- 2 H+ + 5-Phospho-alpha-D-ribose 1-diphosphate + quinolinate(2-) → CO2 + Nicotinate D-ribonucleotide + Diphosphate in the cytosol. Nicotinate-Nucleotide Diphosphorylase (Carboxylating) (EC 2.4.2.19), encoded by ERR2221392.contigs.RAST.CDS.1259.
- ATP + H+ + Nicotinate D-ribonucleotide → Deamino-NAD+ + Diphosphate in the cytosol. Nicotinate-Nucleotide Adenylyltransferase (EC 2.7.7.1, 2.7.7.18), encoded by ERR2221392.contigs.RAST.CDS.978.
- ATP + Deamino-NAD+ + Ammonium → AMP + H+ + NAD+ + Diphosphate in the cytosol. NAD synthase (nh3) (EC 6.3.1.5, 6.3.5.1), encoded by ERR2221392.contigs.RAST.CDS.1360 or ERR2221392.contigs.RAST.CDS.1142.
- ATP + Deamino-NAD+ + L-glutamine + H2O → AMP + L-glutamate + H+ + NAD+ + Diphosphate in the cytosol. NAD Synthase (Glutamine-Hydrolysing) (EC 6.3.5.1), encoded by ERR2221392.contigs.RAST.CDS.1142 or ERR2221392.contigs.RAST.CDS.1360.
- 5,6-Dimethylbenzimidazole + Nicotinate D-ribonucleotide → N1-(5-Phospho-alpha-D-ribosyl)-5,6-dimethylbenzimidazole + H+ + Nicotinate in the cytosol. Nicotinate-nucleotide dimethylbenzimidazole phosphoribosyltransferase (EC 2.4.2.21), no gene assigned.
- H+ + Nicotinate + alpha-D-Ribose 1-phosphate ⇌ Nicotinate D-ribonucleoside + phosphate in the cytosol. nucleotide phosphatase (EC 2.4.2.1), encoded by ERR2221392.contigs.RAST.CDS.2098 or ERR2221392.contigs.RAST.CDS.2671.
- H2O + Nicotinate D-ribonucleotide → Nicotinate D-ribonucleoside + phosphate in the cytosol. Nicotinate D-Ribonucleotide Phosphohydrolase (EC 3.1.3.-, 3.1.3.5), encoded by ERR2221392.contigs.RAST.CDS.2486.
- L-aspartate + O2 → Hydrogen peroxide + H+ + Iminoaspartate in the cytosol. L-aspartate oxidase (EC 1.4.3.16), encoded by ERR2221392.contigs.RAST.CDS.417.
- ATP + NAD+ → ADP + H+ + NADP+ in the cytosol. NAD Kinase (EC 2.7.1.23), encoded by ERR2221392.contigs.RAST.CDS.1919.
- dTTP + NAD+ → dTDP + H+ + NADP+ in the cytosol. NAD kinase (dTTP) (EC 2.7.1.23), encoded by ERR2221392.contigs.RAST.CDS.1919.
- phosphate + N-Ribosylnicotinamide ⇌ H+ + Nicotinamide + alpha-D-Ribose 1-phosphate in the cytosol. Purine-Nucleoside Phosphorylase (EC 2.4.2.-, 2.4.2.1), encoded by ERR2221392.contigs.RAST.CDS.2098 or ERR2221392.contigs.RAST.CDS.2671.

Genes: ERR2221392.contigs.RAST.CDS.417, ERR2221392.contigs.RAST.CDS.1919, ERR2221392.contigs.RAST.CDS.1360, ERR2221392.contigs.RAST.CDS.1142, ERR2221392.contigs.RAST.CDS.978, ERR2221392.contigs.RAST.CDS.1259, ERR2221392.contigs.RAST.CDS.2098, ERR2221392.contigs.RAST.CDS.2671, ERR2221392.contigs.RAST.CDS.2486, ERR2221392.contigs.RAST.CDS.1719